Phenylalanine, tyrosine and tryptophan biosynthesis in Arabidopsis thaliana
Subsystem of Arabidopsis_thaliana_SEED_model (dengxiao01/model_contorl), a genome-scale metabolic model of Arabidopsis thaliana. It holds 18 reactions and 40 genes.
The model file names no subsystems; reactions are grouped by the subsystem or pathway that their identifiers have in BiGG, VMH, KEGG or MetaCyc, so a group may be only a fragment of its pathway.

- Chorismate -> Prephenate in the cytosol_0. Chorismate pyruvatemutase (EC 5.4.99.5), encoded by CM3 or CM2 or CM1.
- H2O + Phosphoenolpyruvate + D-Erythrose4-phosphate -> Phosphate + DAHP in the stroma_0. Phosphoenolpyruvate D erythrose 4 phosphate C 1 carboxyvinyltransferase phosphate hydrolysing 2 carboxy 2 oxoethyl forming d0 (EC 2.5.1.54, 4.1.2.15), encoded by AT1G22410 or DHS1 or DHS2.
- DAHP -> Phosphate + 5-Dehydroquinate in the stroma_0. 2 Dehydro 3 deoxy D arabino heptonate 7 phosphate phosphate lyase cyclyzing d0 (EC 4.2.3.4), encoded by AT5G66120.
- 5-Dehydroquinate -> H2O + 3-Dehydroshikimate in the stroma_0. 3-Dehydroquinate hydro-lyase (EC 4.2.1.10), encoded by MEE32.
- NADP + Shikimate <-> NADPH + H+ + 3-Dehydroshikimate in the stroma_0. Shikimate NADP plus 3 oxidoreductase d0 (EC 1.1.1.25, 1.1.1.282), encoded by MEE32.
- ATP + Shikimate -> ADP + H+ + 3-phosphoshikimate in the stroma_0. ATP:shikimate 3-phosphotransferase (EC 2.7.1.71), encoded by SK1 or SK2.
- Phosphoenolpyruvate + 3-phosphoshikimate <-> Phosphate + 5-O--1-Carboxyvinyl-3-phosphoshikimate in the stroma_0. Phosphoenolpyruvate 3 phosphoshikimate 5 O 1 carboxyvinyl transferase d0 (EC 2.5.1.19), encoded by AT1G48860 or AT2G45300.
- 5-O--1-Carboxyvinyl-3-phosphoshikimate -> Phosphate + Chorismate in the stroma_0. 5 O 1 Carboxyvinyl 3 phosphoshikimate phosphate lyase chorismate forming d0 (EC 4.2.3.5), encoded by EMB1144.
- Chorismate -> Prephenate in the stroma_0. Chorismate pyruvatemutase (EC 5.4.99.5), encoded by CM3 or CM2 or CM1.
- L-Glutamate + Prephenate <-> 2-Oxoglutarate + Pretyrosine in the stroma_0. glutamate prephenate aminotransferase d0 (EC 2.6.1.79), encoded by AAT.
- H+ + Pretyrosine -> H2O + CO2 + L-Phenylalanine in the stroma_0. L-Arogenate hydro-lyase (decarboxylating) (EC 4.2.1.51, 4.2.1.91), encoded by (ADT5 or ADT1 or ADT2 or ADT4 or PD1 or ADT6) or (ADT1 or ADT2 or ADT6).
- NADP + Pretyrosine -> NADPH + CO2 + L-Tyrosine in the stroma_0. arogenic dehydrogenase ambiguous d0 (EC 1.3.1.78, 1.3.1.79), encoded by AT1G15710 or AT5G34930.
- L-Glutamine + Chorismate -> Pyruvate + L-Glutamate + H+ + Anthranilate in the stroma_0. anthranilate synthetase d0 (EC 4.1.3.27), encoded by (ASB1 or AT1G25083 or AT1G24807 or AT5G57890 or AT1G24909 or AT1G25155) or (ASA1 or ASA2 or AT3G55870).
- Anthranilate + PRPP -> PPi + H+ + N-5-phosphoribosyl-anthranilate in the stroma_0. N 5 Phospho D ribosylanthranilate pyrophosphate phosphoribosyl transferase d0 (EC 2.4.2.18), encoded by TRP1.
- N-5-phosphoribosyl-anthranilate <-> 1-(2-carboxyphenylamino)-1-deoxyribulose 5-phosphate in the stroma_0. PRA isomerase d0 (EC 5.3.1.24), encoded by PAI2 or PAI3.
- H+ + 1-(2-carboxyphenylamino)-1-deoxyribulose 5-phosphate -> H2O + CO2 + Indoleglycerol phosphate in the stroma_0. 1 2 Carboxyphenylamino 1 deoxy D ribulose 5 phosphate carboxy lyasecyclizing d0 (EC 4.1.1.48), encoded by AT5G48220 or AT2G04400.
- Indoleglycerol phosphate <-> Glyceraldehyde3-phosphate + indol in the stroma_0. tryptophan synthase alpha d0 (EC 4.1.2.8, 4.2.1.20), encoded by TSA1.
- L-Serine + indol <-> H2O + L-Tryptophan in the stroma_0. L serine hydro lyase adding indole L tryptophan forming d0 (EC 4.2.1.122, 4.2.1.20), encoded by TSB2 or AT5G28237 or TSB1.

Genes: TRP1, EMB1144, CM3, CM2, CM1, AT1G22410, DHS1, DHS2, SK1, SK2, MEE32, AT5G66120, AT1G48860, AT2G45300, AT5G48220, AT2G04400, ADT5, ADT1, ADT2, ADT4, PD1, ADT6, AT1G15710, AT5G34930, TSB2, AT5G28237, TSB1, ASB1, AT1G25083, AT1G24807, AT5G57890, AT1G24909, AT1G25155, ASA1, ASA2, AT3G55870, PAI2, PAI3, AAT, TSA1